One subsystem of Genome-scale model of Yarrowia lipolytica W29 (Wheeldon-Lab/iyali26_gem), a genome-scale metabolic model of Yarrowia lipolytica: 34 reactions and 6 genes.

1. fatty-acid--CoA ligase (decanoate)
   CoA + ATP + decanoate -> decanoyl-CoA + AMP + diphosphate  (peroxisome)
   Genes: YALI1_E19172g

2. fatty-acid--CoA ligase (dodecanoate)
   CoA + ATP + laurate -> lauroyl-CoA + AMP + diphosphate  (peroxisome)
   Genes: YALI1_E19172g

3. fatty-acid--CoA ligase (hexadecanoate)
   CoA + ATP + palmitate -> palmitoyl-CoA + AMP + diphosphate  (peroxisome)
   Genes: YALI1_E19172g

4. fatty-acid--CoA ligase (octanoate)
   CoA + ATP + octanoate -> octanoyl-CoA + AMP + diphosphate  (peroxisome)
   Genes: YALI1_E19172g

5. fatty-acid--CoA ligase (tetradecanoate)
   CoA + ATP + myristate -> myristoyl-CoA + AMP + diphosphate  (peroxisome)
   Genes: YALI1_E19172g

6. elongase I (3-oxotetradecanoyl-CoA), EC 2.3.1.199, 2.3.1.-
   H+_p+1 + lauroyl-CoA + malonyl-CoA -> CoA + CO2 + 3-oxotetradecanoyl-CoA  (endosomal membrane)
   Genes: YALI1_B26350g

7. B-ketoacyl-CoA reductase ((S)-3-hydroxytetradecanoyl-CoA), EC 1.1.1.330
   H+_p+1 + 3-oxotetradecanoyl-CoA + NADPH -> NADP(+) + (S)-3-hydroxytetradecanoyl-CoA  (endosomal membrane)
   Genes: YALI1_A06453g

8. B-hydroxyacyl-CoA dehydratase (trans-tetradec-2-enoyl-CoA), EC 4.2.1.74, 4.2.1.134
   (S)-3-hydroxytetradecanoyl-CoA <-> H2O + trans-tetradec-2-enoyl-CoA + 4 H+_p+1  (endosomal membrane)
   Genes: YALI1_F15781g

9. trans-2-enoyl-CoA reductase (n-C14:0CoA), EC 1.3.1.93
   5 H+_p+1 + NADPH + trans-tetradec-2-enoyl-CoA -> myristoyl-CoA + NADP(+)  (endosomal membrane)
   Genes: YALI1_A05116g

10. elongase I (3-oxopalmitoyl-CoA), EC 2.3.1.199, 2.3.1.-
   malonyl-CoA + myristoyl-CoA -> 3 H+_p+1 + CoA + CO2 + 3-oxopalmitoyl-CoA  (endosomal membrane)
   Genes: YALI1_B26350g

11. B-ketoacyl-CoA reductase ((S)-3-hydroxypalmitoyl-CoA), EC 1.1.1.330
   5 H+_p+1 + 3-oxopalmitoyl-CoA + NADPH -> NADP(+) + (S)-3-hydroxypalmitoyl-CoA  (endosomal membrane)
   Genes: YALI1_A06453g

12. B-hydroxyacyl-CoA dehydratase (trans-hexadec-2-enoyl-CoA), EC 4.2.1.74, 4.2.1.134
   (S)-3-hydroxypalmitoyl-CoA <-> H2O + trans-hexadec-2-enoyl-CoA  (endosomal membrane)
   Genes: YALI1_F15781g

13. trans-2-enoyl-CoA reductase (n-C16:0CoA), EC 1.3.1.93
   H+_p+1 + NADPH + trans-hexadec-2-enoyl-CoA -> palmitoyl-CoA + NADP(+)  (endosomal membrane)
   Genes: YALI1_A05116g

14. elongase II (3-oxooctadecanoyl-CoA), EC 2.3.1.199, 2.3.1.-
   H+_p+1 + malonyl-CoA + palmitoyl-CoA -> CoA + CO2 + 3-oxooctadecanoyl-CoA  (endosomal membrane)
   Genes: YALI1_B26350g

15. B-ketoacyl-CoA reductase (3-hydroxyoctadecanoyl-CoA), EC 1.1.1.330
   H+_p+1 + 3-oxooctadecanoyl-CoA + NADPH -> NADP(+) + 3-hydroxyoctadecanoyl-CoA  (endosomal membrane)
   Genes: YALI1_A06453g

16. B-hydroxyacyl-CoA dehydratase (trans-octadec-2-enoyl-CoA), EC 4.2.1.74, 4.2.1.134
   3-hydroxyoctadecanoyl-CoA <-> H2O + trans-octadec-2-enoyl-CoA  (endosomal membrane)
   Genes: YALI1_F15781g

17. trans-2-enoyl-CoA reductase (n-C18:0CoA), EC 1.3.1.93
   H+_p+1 + NADPH + trans-octadec-2-enoyl-CoA -> stearoyl-CoA + NADP(+)  (endosomal membrane)
   Genes: YALI1_A05116g

18. elongase II or III (3-oxoicosanoyl-CoA), EC 2.3.1.199, 2.3.1.-
   H+_p+1 + malonyl-CoA + stearoyl-CoA -> CoA + CO2 + 3-oxoicosanoyl-CoA  (endosomal membrane)
   Genes: YALI1_B26350g

19. B-ketoacyl-CoA reductase (3-hydroxyicosanoyl-CoA), EC 1.1.1.330
   H+_p+1 + 3-oxoicosanoyl-CoA + NADPH -> NADP(+) + 3-hydroxyicosanoyl-CoA  (endosomal membrane)
   Genes: YALI1_A06453g

20. B-hydroxyacyl-CoA dehydratase (trans-icos-2-enoyl-CoA), EC 4.2.1.74, 4.2.1.134
   3-hydroxyicosanoyl-CoA <-> H2O + trans-icos-2-enoyl-CoA  (endosomal membrane)
   Genes: YALI1_F15781g

21. trans-2-enoyl-CoA reductase (n-C20:0CoA), EC 1.3.1.93
   H+_p+1 + NADPH + trans-icos-2-enoyl-CoA -> icosanoyl-CoA + NADP(+)  (endosomal membrane)
   Genes: YALI1_A05116g

22. elongase II or III (3-oxodocosanoyl-CoA), EC 2.3.1.199, 2.3.1.-
   H+_p+1 + malonyl-CoA + icosanoyl-CoA -> CoA + CO2 + 3-oxodocosanoyl-CoA  (endosomal membrane)
   Genes: YALI1_B26350g

23. B-ketoacyl-CoA reductase (3-hydroxydocosanoyl-CoA), EC 1.1.1.330
   H+_p+1 + 3-oxodocosanoyl-CoA + NADPH -> NADP(+) + 3-hydroxydocosanoyl-CoA  (endosomal membrane)
   Genes: YALI1_A06453g

24. B-hydroxyacyl-CoA dehydratase (trans-docos-2-enoyl-CoA), EC 4.2.1.74, 4.2.1.134
   3-hydroxydocosanoyl-CoA <-> H2O + trans-docos-2-enoyl-CoA  (endosomal membrane)
   Genes: YALI1_F15781g

25. trans-2-enoyl-CoA reductase (n-C22:0CoA), EC 1.3.1.93
   H+_p+1 + NADPH + trans-docos-2-enoyl-CoA -> docosanoyl-CoA + NADP(+)  (endosomal membrane)
   Genes: YALI1_A05116g

26. elongase II or III (3-oxotetracosanoyl-CoA), EC 2.3.1.199, 2.3.1.-
   H+_p+1 + malonyl-CoA + docosanoyl-CoA -> CoA + CO2 + 3-oxotetracosanoyl-CoA  (endosomal membrane)
   Genes: YALI1_B26350g

27. B-ketoacyl-CoA reductase (3-hydroxytetracosanoyl-CoA), EC 1.1.1.330
   H+_p+1 + 3-oxotetracosanoyl-CoA + NADPH -> NADP(+) + 3-hydroxytetracosanoyl-CoA  (endosomal membrane)
   Genes: YALI1_A06453g

28. B-hydroxyacyl-CoA dehydratase (trans-tetracos-2-enoyl-CoA), EC 4.2.1.74, 4.2.1.134
   3-hydroxytetracosanoyl-CoA <-> H2O + trans-tetracos-2-enoyl-CoA  (endosomal membrane)
   Genes: YALI1_F15781g

29. trans-2-enoyl-CoA reductase (n-C24:0CoA), EC 1.3.1.93
   H+_p+1 + NADPH + trans-tetracos-2-enoyl-CoA -> tetracosanoyl-CoA + NADP(+)  (endosomal membrane)
   Genes: YALI1_A05116g

30. elongase III (3-oxohexacosanoyl-CoA), EC 2.3.1.199, 2.3.1.-
   H+_p+1 + malonyl-CoA + tetracosanoyl-CoA -> CoA + CO2 + 3-oxohexacosanoyl-CoA  (endosomal membrane)
   Genes: YALI1_B26350g

31. B-ketoacyl-CoA reductase ((S)-3-hydroxyhexacosanoyl-CoA), EC 1.1.1.330
   H+_p+1 + 3-oxohexacosanoyl-CoA + NADPH -> NADP(+) + (S)-3-hydroxyhexacosanoyl-CoA  (endosomal membrane)
   Genes: YALI1_A06453g

32. B-hydroxyacyl-CoA dehydratase (trans-hexacos-2-enoyl-CoA), EC 4.2.1.74, 4.2.1.134
   (S)-3-hydroxyhexacosanoyl-CoA <-> H2O + trans-hexacos-2-enoyl-CoA  (endosomal membrane)
   Genes: YALI1_F15781g

33. trans-2-enoyl-CoA reductase (n-C26:0CoA), EC 1.3.1.93
   H+_p+1 + NADPH + trans-hexacos-2-enoyl-CoA -> NADP(+) + hexacosanoyl-CoA  (endosomal membrane)
   Genes: YALI1_A05116g

34. oleoyl-CoA desaturase (n-C18:1CoA - n-C18:2CoA), ER membrane, EC 1.14.19.1
   oleoyl-CoA + H+_p+1 + oxygen + NADH -> 2 H2O + NAD + linoleoyl-CoA  (endosomal membrane)
   Genes: YALI1_C07638g

Genes: YALI1_E19172g, YALI1_B26350g, YALI1_A06453g, YALI1_F15781g, YALI1_A05116g, YALI1_C07638g

Subsystem: Fatty acid elongation